Gut microbiome atlas model msp_1523: Phenylalanine, tyrosine and tryptophan biosynthesis
Organism: Desulfovibrio sp. Dsv1 (metagenomic species pangenome msp_1523)
12 reactions.
The model file names no subsystems; reactions are grouped by the subsystem or pathway that their identifiers have in BiGG, VMH, KEGG or MetaCyc, so a group may be only a fragment of its pathway.

1. L-Serine hydro-lyase (adding indoleglycerol-phosphate) (rxn00474), EC 4.2.1.20
   L-Serine + indol => H2O + L-Tryptophan  (cytosol)

2. L-Arogenate hydro-lyase (decarboxylating) (rxn00490), EC 4.2.1.51, 4.2.1.91
   H+ + Pretyrosine => H2O + CO2 + L-Phenylalanine  (cytosol)

3. Phosphoenolpyruvate:D-erythrose-4-phosphate (rxn01332), EC 2.5.1.54, 4.1.2.15
   H2O + Phosphoenolpyruvate + D-Erythrose4-phosphate => Phosphate + H+ + DAHP  (cytosol)

4. 2-Dehydro-3-deoxy-D-arabino-heptonate 7-phosphate phosphate-lyase (rxn02212), EC 4.2.3.4, 4.6.1.3
   DAHP => Phosphate + H+ + 5-Dehydroquinate  (cytosol)

5. 3-Dehydroquinate hydro-lyase (rxn02213), EC 4.2.1.10
   5-Dehydroquinate => H2O + 3-Dehydroshikimate  (cytosol)

6. Shikimate:NADP+ 5-oxidoreductase (rxn01740), EC 1.1.1.25, 1.1.1.282
   NADP + Shikimate <=> NADPH + H+ + 3-Dehydroshikimate  (cytosol)

7. (1S,2R)-1-C-(indol-3-yl)glycerol 3-phosphate (rxn01682), EC 4.1.2.8, 4.2.1.20
   Glyceraldehyde3-phosphate + indol => Indoleglycerol phosphate  (cytosol)

8. ATP:shikimate 3-phosphotransferase (rxn01739), EC 2.7.1.71
   ATP + Shikimate => ADP + 3-phosphoshikimate  (cytosol)

9. Phosphoenolpyruvate:3-phosphoshikimate (rxn02476), EC 2.5.1.19
   Phosphoenolpyruvate + 3-phosphoshikimate <=> Phosphate + H+ + 5-O--1-Carboxyvinyl-3-phosphoshikimate  (cytosol)

10. 5-O-(1-Carboxyvinyl)-3-phosphoshikimate phosphate-lyase (rxn01255), EC 4.2.3.5
   5-O--1-Carboxyvinyl-3-phosphoshikimate => Phosphate + H+ + Chorismate  (cytosol)

11. Chorismate pyruvatemutase (rxn01256), EC 5.4.99.5
   Chorismate => Prephenate  (cytosol)

12. Prephenate hydro-lyase (decarboxylating) (rxn01000), EC 4.2.1.51, 4.2.1.91
   H+ + Prephenate => H2O + CO2 + Phenylpyruvate  (cytosol)